# Tyrosine metabolism - Francisella tularensis subsp. tularensis SCHU S4 NR-28534
KEGG pathway ftq00350
Organism: Francisella tularensis subsp. tularensis SCHU S4 NR-28534 (Prokaryotes > Bacteria > other Gammaproteobacteria > Francisella)
Derived from the reference map by orthology, which does not show that the pathway is active here.
Class: Metabolism > Amino acid metabolism

[Reactions]
  L-Tyrosine <=> 3-(4-Hydroxyphenyl)pyruvate. L-Tyrosine + 2-Oxoglutarate <=> 3-(4-Hydroxyphenyl)pyruvate + L-Glutamate (R00734, EC 2.6.1.1). Catalysed by aspartate aminotransferase: RO31_1019, RO31_1354.
  Succinate semialdehyde => Succinate. Succinate semialdehyde + NAD+ + H2O <=> Succinate + NADH + H+ (R00713, EC 1.2.1.16). Catalysed by succinate-semialdehyde dehydrogenase / glutarate-semialdehyde dehydrogenase: RO31_2086.
  Succinate semialdehyde => Succinate. Succinate semialdehyde + NADP+ + H2O <=> Succinate + NADPH + H+ (R00714, EC 1.2.1.16, 1.2.1.79). Catalysed by succinate-semialdehyde dehydrogenase / glutarate-semialdehyde dehydrogenase: RO31_2086.
  3,4-Dihydroxyphenylethyleneglycol <=> 3,4-Dihydroxymandelaldehyde. 3,4-Dihydroxyphenylethyleneglycol + NAD+ <=> 3,4-Dihydroxymandelaldehyde + NADH + H+ (R04880, EC 1.1.1.1). Catalysed by S-(hydroxymethyl)glutathione dehydrogenase / alcohol dehydrogenase: RO31_1018.
